One subsystem of FSW8-bin-2 (celawson87/reverseEcology), a genome-scale metabolic model of an organism or community that the file does not name: 3 reactions and 3 genes.
The model file names no subsystems; reactions are grouped by the subsystem or pathway that their identifiers have in BiGG, VMH, KEGG or MetaCyc, so a group may be only a fragment of its pathway.

1. 1D myo Inositol 1 phosphate phosphohydrolase, EC 3.1.3.25
   H2O + Inositol 1-phosphate → Phosphate + L-Inositol  (cytosol)
   Genes: FSW8-bin-2_CDS_1642

2. myo inositol hexakisphosphate 4 phosphohydrolase, EC 3.1.3.26, 3.1.3.62
   H2O + Phytate ⇌ Phosphate + H+ + Inositol 1,2,3,5,6-pentakisphosphate  (cytosol)
   Genes: FSW8-bin-2_CDS_1758 or FSW8-bin-2_CDS_2279

3. 1D myo Inositol 4 phosphate phosphohydrolase, EC 3.1.3.25
   H2O + Inositol 4-phosphate → Phosphate + L-Inositol  (cytosol)
   Genes: FSW8-bin-2_CDS_1642

Subsystem: Inositol phosphate metabolism